Sulfur metabolism in Clostridium perfringens F262
Subsystem of AGORA2 Clostridium perfringens F262, a genome-scale metabolic model of Clostridium perfringens F262, version 2.01. It holds 7 reactions and 14 genes.

1. S-Alkyl-L-cysteine S-oxide alkyl-sulfenate-lyase
   S-Alkyl-L-cysteine S-oxide ⇌ 2-aminoacrylic acid + Alkyl sulfenate  (cytosol)
   Genes: WP_003479951.1

2. thiol-containing-reductant:hydroperoxide oxidoreductase
   2 Aryl thiol + Hydroperoxide ⇌ Water + alcohol + Oxidized thiol-containing reductant (R-S-S-R)  (cytosol)
   Genes: WP_003480521.1 or WP_003470229.1

3. 2-mercaptoethanesulfonate,acetoacetate:NADP+ oxidoreductase
   Acetoacetate + Coenzyme M + Nicotinamide adenine dinucleotide phosphate ⇌ Carbon dioxide + Nicotinamide adenine dinucleotide phosphate - reduced + 2-(2-Oxopropylthio)ethanesulfonate  (cytosol)
   Genes: trxB

4. Thioredoxin reductase (EC 1.8.1.9)
   proton + Nicotinamide adenine dinucleotide phosphate - reduced + Oxidized thioredoxin ⇌ Nicotinamide adenine dinucleotide phosphate + Reduced thioredoxin  (cytosol)
   Genes: WP_003482357.1 or WP_003480522.1 or HA1_RS13905 or HA1_RS13485

5. Thiosulfate thiol sulfurtransferase
   2 Reduced glutathione + thiosulfate(2-) ⇌ Oxidized glutathione + Hydrogen sulfide + Sulfite  (cytosol)
   Genes: HA1_RS08775 or WP_003481552.1 or HA1_RS15025 or HA1_RS10345 or WP_003482570.1

6. Sulfite reductase (ferredoxin), EC 1.8.7.1
   3 Oxidized ferredoxin + 3 Water + Hydrogen sulfide ⇌ 3 Reduced ferredoxin + 2 proton + Sulfite  (cytosol)
   Genes: HA1_RS02685

7. AMP,sulfite:(FAD) oxidoreductase, irreversible
   AMP + Flavin adenine dinucleotide oxidized + 2 proton + Sulfite → 5-adenylyl sulfate(2-) + Flavin adenine dinucleotide reduced  (cytosol)